One subsystem of AGORA2 Streptococcus agalactiae PR06, a genome-scale metabolic model of Streptococcus agalactiae PR06, version 2.01: 13 reactions and 15 genes.

- 5-amino-1-(5-phospho-D-ribosyl)imidazole-4-carboxylate + H+ -> 5-amino-1-(5-phospho-D-ribosyl)imidazole + CO2 in the cytosol. 5aizc decarboxylase (EC 4.1.1.21), encoded by (G423_RS0108965 and G423_RS0108970) or G423_RS0108965 or G423_RS0108970. MetaNetX MNXR81638.
- 5-Hydroxyisourate + H2O <-> 5-Hydroxy-2-oxo-4-ureido-2,5-dihydro-1H-imidazole-5-carboxylate + H+ in the cytosol. 5-Hydroxyisourate amidohydrolase, encoded by WP_000275475.1 or G423_RS0108675.
- Adenosine + H2O + H+ -> Inosine + Ammonium in the cytosol. Adenosine Deaminase (EC 3.5.4.4), encoded by G423_RS0107530 or WP_000189643.1. Rhea 24411; KEGG R01560; MetaNetX MNXR95432.
- Inosine + phosphate <-> Hypoxanthine + alpha-D-Ribose 1-phosphate in the cytosol. Purine-Nucleoside Phosphorylase (Inosine) (EC 2.4.2.1, 2.4.2.15), encoded by (G423_RS0110005 or G423_RS0109995) or (WP_000173383.1 or deoD [WP_000022113.1]). Rhea 27649; KEGG R01863; MetaNetX MNXR103347.
- Deoxyinosine + phosphate <-> 2-Deoxy-D-ribose 1-phosphate + Hypoxanthine in the cytosol. Purine-Nucleoside Phosphorylase (Deoxyinosine) (EC 2.4.2.1, 2.4.2.4), encoded by (G423_RS0110005 or G423_RS0109995) or (WP_000173383.1 or deoD [WP_000022113.1]). Rhea 27753; KEGG R02748; MetaNetX MNXR103348.
- 2-deoxyadenosine + phosphate <-> 2-Deoxy-D-ribose 1-phosphate + Adenine in the cytosol. Purine-Nucleoside Phosphorylase (Deoxyadenosine) (EC 2.4.2.1), encoded by (G423_RS0109995 or G423_RS0110005) or (deoD [WP_000022113.1] or WP_000173383.1). Rhea 27745; KEGG R02557; MetaNetX MNXR103344.
- Deoxyguanosine + phosphate <-> 2-Deoxy-D-ribose 1-phosphate + Guanine in the cytosol. Purine-Nucleoside Phosphorylase (Deoxyguanosine) (EC 2.4.2.1, 2.4.2.4), encoded by (G423_RS0110005 or G423_RS0109995) or (WP_000173383.1 or deoD [WP_000022113.1]). Rhea 27741; KEGG R01969; MetaNetX MNXR103346.
- Guanine + H2O + H+ -> Ammonium + Xanthine in the cytosol. Guanine Deaminase (EC 3.5.4.3), encoded by G423_RS0107530 or WP_000189643.1. Rhea 14668; KEGG R01676; MetaNetX MNXR100464.
- H2O + Xanthine <-> 5-Ureido-4-imidazole carboxylate + H+ in the cytosol. Xanthine hydrolysis, encoded by G423_RS0103500.
- 5-Phospho-alpha-D-ribose 1-diphosphate + Xanthine -> Diphosphate + Xanthosine 5-phosphate in the cytosol. xanthine phosphoribosyltransferase (EC 2.4.2.22, 2.4.2.8), encoded by (hpt [WP_000892188.1] or G423_RS0105685) or (G423_RS0109780 or QOR44_RS05425 [WP_000770389.1]). KEGG R02142; MetaNetX MNXR105243.
- Guanosine + phosphate <-> Guanine + alpha-D-Ribose 1-phosphate in the cytosol. Purine-Nucleoside Phosphorylase (Guanosine) (EC 2.4.2.1, 2.4.2.15), encoded by (G423_RS0109995 or G423_RS0110005) or (deoD [WP_000022113.1] or WP_000173383.1). Rhea 13236; KEGG R02147; MetaNetX MNXR103345.
- Nebularine + phosphate <-> Purine + alpha-D-Ribose 1-phosphate in the cytosol. Purine nucleoside:orthophosphate ribosyltransferase, encoded by deoD [WP_000022113.1] or WP_000173383.1.
- N-Formimidoylglycine <-> 4-Imidazolone + H2O + H+ in the cytosol. N-Formiminoglycine hydroxylase, encoded by G423_RS0103500.

Genes: G423_RS0108965, G423_RS0108970, WP_000275475.1, G423_RS0108675, G423_RS0107530, WP_000189643.1, G423_RS0103500, deoD, WP_000173383.1, G423_RS0109995, G423_RS0110005, hpt, G423_RS0105685, G423_RS0109780, QOR44_RS05425

Subsystem: Purine catabolism